G Exchange in an organism or community that the file does not name
Subsystem of H. lacustris strain nies (asaldivar93/haematococcus_lacustris), a genome-scale metabolic model of an organism or community that the file does not name. It holds 50 reactions.
The model file names no subsystems; reactions are grouped by the subsystem or pathway that their identifiers have in BiGG, VMH, KEGG or MetaCyc, so a group may be only a fragment of its pathway.

Boundary reactions, extracellular, both ways: H+; H2O; phosphate; nitrate; sulfate; Fe(2+); Fe(3+); Mg(2+); Na(+); Photon (380 to 750 nm, visible spectrum); O2; CO2; biotin; thiamine; nicotinamide.

Boundary reactions, extracellular, leaves the system: NH4(+); hydrogencarbonate; acetate; D-ribose; nitrite; Urea; acetamide; guanine; adenine; allantoate; allantoin; hypoxanthine; L-ornithine; L-glutamine; Urate; L-leucine; sulfite; sulfur; selenite; ethanol; formate; H2; glycolate; succinate; (R)-lactate; mercaptopurine; 6-thioguanine; Tegafur; 5-fluorouracil; 1-[3-(dimethylamino)propyl]-1-(4-fluorophenyl)-1,3-dihydro-2-benzofuran-5-carbonitrile; lidocaine; alpha-D-glucose; L-methionine; L-tryptophan; glycine.